Cardiolipin Biosynthesis CL(11:0/22:0/23:0/23:0) (SMP0260014)

Organism: Mus musculus
Category: Metabolite Pathway / Metabolic

Summary
Cardiolipin (CL) is an important component of the inner mitochondrial membrane where it constitutes about 20% of the total lipid composition. It is essential for the optimal function of numerous enzymes that are involved in mitochondrial energy metabolism (Wikipedia). Cardiolipin biosynthesis occurs mainly in the mitochondria, but there also exists an alternative synthesis route for CDP-diacylglycerol that takes place in the endoplasmic reticulum. This second route may supplement this pathway. All membrane-localized enzymes are coloured dark green in the image. First, dihydroxyacetone phosphate (or glycerone phosphate) from glycolysis is used by the cytosolic enzyme glycerol-3-phosphate dehydrogenase [NAD(+)] to synthesize sn-glycerol 3-phosphate. Second, the mitochondrial outer membrane enzyme glycerol-3-phosphate acyltransferase esterifies an acyl-group to the sn-1 position of sn-glycerol 3-phosphate to form 1-acyl-sn-glycerol 3-phosphate (lysophosphatidic acid or LPA). Third, the enzyme 1-acyl-sn-glycerol-3-phosphate acyltransferase converts LPA into phosphatidic acid (PA or 1,2-diacyl-sn-glycerol 3-phosphate) by esterifying an acyl-group to the sn-2 position of the glycerol backbone. PA is then transferred to the inner mitochondrial membrane to continue cardiolipin synthesis. Fourth, magnesium-dependent phosphatidate cytidylyltransferase catalyzes the conversion of PA into CDP-diacylglycerol. Fifth, CDP-diacylglycerol--glycerol-3-phosphate 3-phosphatidyltransferase synthesizes phosphatidylglycerophosphate (PGP). Sixth, phosphatidylglycerophosphatase and protein-tyrosine phosphatase dephosphorylates PGP to form phosphatidylglycerol (PG). Last, cardiolipin synthase catalyzes the synthesis of cardiolipin by transferring a phosphatidyl group from a second CDP-diacylglycerol to PG. It requires a divalent metal cation cofactor.

Reactions among these elements
1. Dihydroxyacetone phosphate + NADH => Glycerol 3-phosphate + NAD; enzyme: Glycerol-3-phosphate dehydrogenase [NAD(+)], cytoplasmic (Gpd1)

Proteins
Glycerol-3-phosphate dehydrogenase [NAD(+)], cytoplasmic (Gpd1, P13707); Glycerol-3-phosphate dehydrogenase [NAD(+)], cytoplasmic (Gpd1, Q5DTS5); 1-Acyl-sn-glycerol-3-phosphate acyltransferase epsilon (Agpat5, Q9D1E8); 1-acyl-sn-glycerol-3-phosphate acyltransferase epsilon (Agpat5, Q8CGN6); Phosphatidate cytidylyltransferase 2 (Cds2, Q99L43); Phosphatidate cytidylyltransferase 2 (Cds2, Q6NSU1); CDP-diacylglycerol--glycerol-3-phosphate 3-phosphatidyltransferase, mitochondrial (Pgs1, Q8BHF7); CDP-diacylglycerol--glycerol-3-phosphate 3-phosphatidyltransferase, mitochondrial (Pgs1, Q8R4R7); Phosphatidylglycerophosphatase and protein-tyrosine phosphatase 1 (Ptpmt1, Q66GT5); Phosphatidylglycerophosphatase and protein-tyrosine phosphatase 1 (Ptpmt1, Q9D622); Glycerol-3-phosphate acyltransferase

Genes in the diagram
Gpam

Metabolites
Coenzyme A; Cytidine monophosphate; Cytidine triphosphate; Dihydroxyacetone phosphate; Docosanoyl-CoA; Glycerol 3-phosphate; Hydrogen Ion; NAD; NADH; PG(16:0/16:0); Phosphate; Pyrophosphate; Undecanoyl-CoA; Water

References
PMID 3027100, PMID 3755721, PMID 3015943, PMID 1721057, PMID 16682971, PMID 16141072